Pathway: Pentose and glucuronate interconversions - Sphingobium sp. EP60837
KEGG pathway sphb00040
Organism: Sphingobium sp. EP60837 (Prokaryotes > Bacteria > Alphaproteobacteria > Sphingobium)
Genes are placed on KEGG's reference pathway by orthology. The organism may not use every step.
Class: Metabolism > Carbohydrate metabolism

Reactions:
* UDP-glucose <=> UDP-glucuronate. UDP-glucose + H2O + 2 NAD+ <=> UDP-glucuronate + 2 NADH + 2 H+ (R00286, EC 1.1.1.22). Catalysed by UDPglucose 6-dehydrogenase: ugdH (EP837_00052), EP837_02397.
* Xylitol <=> D-Xylulose. Xylitol + NAD+ <=> D-Xylulose + NADH + H+ (R01896, EC 1.1.1.14). Catalysed by L-iditol 2-dehydrogenase: sorD (EP837_03235).
* D-Glucose 1-phosphate => UDP-glucose. UTP + D-Glucose 1-phosphate <=> Diphosphate + UDP-glucose (R00289, EC 2.7.7.9). Catalysed by UTP--glucose-1-phosphate uridylyltransferase: EP837_01319.
* L-Xylulose <=> L-Lyxose (R01906, EC 5.3.1.-). Catalysed by L-rhamnose isomerase / sugar isomerase: rhaA (EP837_02694).
* D-Xylonolactone <=> D-Xylonate. D-Xylonolactone + H2O <=> D-Xylonate (R02427, EC 3.1.1.110). Catalysed by xylono-1,5-lactonase: araB (EP837_02111).
* D-Xylonate <=> 2-Dehydro-3-deoxy-D-xylonate. D-Xylonate <=> 2-Dehydro-3-deoxy-D-xylonate + H2O (R02429, EC 4.2.1.82). Catalysed by xylonate dehydratase: EP837_02116.
* 2,5-Dioxopentanoate => 2-Oxoglutarate. 2,5-Dioxopentanoate + NADP+ + H2O <=> 2-Oxoglutarate + NADPH + H+ (R00264, EC 1.2.1.26). Catalysed by 2,5-dioxopentanoate dehydrogenase: aldH (EP837_01502).
* D-Ribulose 5-phosphate <=> D-Xylulose 5-phosphate (R01529, EC 5.1.3.1). Catalysed by ribulose-phosphate 3-epimerase: EP837_01325.
